# Fatty acid metabolism - Trachypithecus francoisi (Francois's langur) (part 1 of 2)
KEGG pathway tfn01212
Organism: Trachypithecus francoisi (Francois's langur) (Eukaryotes > Animals > Mammals > Primates)
Projected from a reference pathway through KEGG orthologs, so not all of it need apply to this organism.
Class: Pathway map

## Fatty acid biosynthesis, elongation (module M00083, complete in this genome)
(1) Acetyl-[acyl-carrier protein] + Malonyl-[acyl-carrier protein] => Acetoacetyl-[acp]. Acetyl-[acyl-carrier protein] + Malonyl-[acyl-carrier protein] <=> Acetoacetyl-[acp] + CO2 + Acyl-carrier protein (R04355, EC 2.3.1.179, 2.3.1.85). Catalysed by fatty acid synthase, animal type: FASN (117066371); 3-oxoacyl-[acyl-carrier-protein] synthase II: OXSM (117084259).
(2) Acetoacetyl-[acp] => (3R)-3-Hydroxybutanoyl-[acyl-carrier protein]. (3R)-3-Hydroxybutanoyl-[acyl-carrier protein] + NADP+ <=> Acetoacetyl-[acp] + NADPH + H+ (R04533, EC 2.3.1.85, 1.1.1.-). Catalysed by fatty acid synthase, animal type: FASN; carbonyl reductase 4 / 3-oxoacyl-[acyl-carrier protein] reductase beta subunit: CBR4 (117086108).
(3) (3R)-3-Hydroxybutanoyl-[acyl-carrier protein] => But-2-enoyl-[acyl-carrier protein]. (3R)-3-Hydroxybutanoyl-[acyl-carrier protein] <=> But-2-enoyl-[acyl-carrier protein] + H2O (R04428, EC 2.3.1.85, 4.2.1.-). Catalysed by fatty acid synthase, animal type: FASN; 3-hydroxyacyl-thioester dehydratase, animal type: HTD2 (117083054).
(4) But-2-enoyl-[acyl-carrier protein] => Butyryl-[acp]. Butyryl-[acp] + NADP+ <=> But-2-enoyl-[acyl-carrier protein] + NADPH + H+ (R04430, EC 2.3.1.85, 1.3.1.-). Catalysed by fatty acid synthase, animal type: FASN; mitochondrial enoyl-[acyl-carrier protein] reductase / trans-2-enoyl-CoA reductase: MECR (117092992).
(5) Butyryl-[acp] + Malonyl-[acyl-carrier protein] => 3-Oxohexanoyl-[acp]. Butyryl-[acp] + Malonyl-[acyl-carrier protein] <=> 3-Oxohexanoyl-[acp] + CO2 + Acyl-carrier protein (R04952, EC 2.3.1.179, 2.3.1.85). Catalysed by fatty acid synthase, animal type: FASN; 3-oxoacyl-[acyl-carrier-protein] synthase II: OXSM.
(6) 3-Oxohexanoyl-[acp] => (3R)-3-Hydroxyhexanoyl-[acyl-carrier protein]. (3R)-3-Hydroxyhexanoyl-[acyl-carrier protein] + NADP+ <=> 3-Oxohexanoyl-[acp] + NADPH + H+ (R04953, EC 2.3.1.85, 1.1.1.-). Catalysed by fatty acid synthase, animal type: FASN; carbonyl reductase 4 / 3-oxoacyl-[acyl-carrier protein] reductase beta subunit: CBR4.
(7) (3R)-3-Hydroxyhexanoyl-[acyl-carrier protein] => trans-Hex-2-enoyl-[acp]. (3R)-3-Hydroxyhexanoyl-[acyl-carrier protein] <=> trans-Hex-2-enoyl-[acp] + H2O (R04954, EC 2.3.1.85, 4.2.1.-). Catalysed by fatty acid synthase, animal type: FASN; 3-hydroxyacyl-thioester dehydratase, animal type: HTD2.
(8) trans-Hex-2-enoyl-[acp] => Hexanoyl-[acp]. Hexanoyl-[acp] + NADP+ <=> trans-Hex-2-enoyl-[acp] + NADPH + H+ (R04956, EC 2.3.1.85, 1.3.1.-). Catalysed by fatty acid synthase, animal type: FASN; mitochondrial enoyl-[acyl-carrier protein] reductase / trans-2-enoyl-CoA reductase: MECR.
(9) Hexanoyl-[acp] + Malonyl-[acyl-carrier protein] => 3-Oxooctanoyl-[acp]. Hexanoyl-[acp] + Malonyl-[acyl-carrier protein] <=> 3-Oxooctanoyl-[acp] + CO2 + Acyl-carrier protein (R04957, EC 2.3.1.179, 2.3.1.85). Catalysed by fatty acid synthase, animal type: FASN; 3-oxoacyl-[acyl-carrier-protein] synthase II: OXSM.
(10) 3-Oxooctanoyl-[acp] => (3R)-3-Hydroxyoctanoyl-[acyl-carrier protein]. (3R)-3-Hydroxyoctanoyl-[acyl-carrier protein] + NADP+ <=> 3-Oxooctanoyl-[acp] + NADPH + H+ (R04536, EC 2.3.1.85, 1.1.1.-). Catalysed by fatty acid synthase, animal type: FASN; carbonyl reductase 4 / 3-oxoacyl-[acyl-carrier protein] reductase beta subunit: CBR4.
(11) (3R)-3-Hydroxyoctanoyl-[acyl-carrier protein] => trans-Oct-2-enoyl-[acp]. (3R)-3-Hydroxyoctanoyl-[acyl-carrier protein] <=> trans-Oct-2-enoyl-[acp] + H2O (R04537, EC 2.3.1.85, 4.2.1.-). Catalysed by fatty acid synthase, animal type: FASN; 3-hydroxyacyl-thioester dehydratase, animal type: HTD2.
(12) trans-Oct-2-enoyl-[acp] => Octanoyl-[acp]. Octanoyl-[acp] + NADP+ <=> trans-Oct-2-enoyl-[acp] + NADPH + H+ (R04959, EC 2.3.1.85, 1.3.1.-). Catalysed by fatty acid synthase, animal type: FASN; mitochondrial enoyl-[acyl-carrier protein] reductase / trans-2-enoyl-CoA reductase: MECR.
(13) Octanoyl-[acp] + Malonyl-[acyl-carrier protein] => 3-Oxodecanoyl-[acp]. Octanoyl-[acp] + Malonyl-[acyl-carrier protein] <=> 3-Oxodecanoyl-[acp] + CO2 + Acyl-carrier protein (R04960, EC 2.3.1.179, 2.3.1.85). Catalysed by fatty acid synthase, animal type: FASN; 3-oxoacyl-[acyl-carrier-protein] synthase II: OXSM.
(14) 3-Oxodecanoyl-[acp] => (3R)-3-Hydroxydecanoyl-[acyl-carrier protein]. (3R)-3-Hydroxydecanoyl-[acyl-carrier protein] + NADP+ <=> 3-Oxodecanoyl-[acp] + NADPH (R04534, EC 2.3.1.85, 1.1.1.-). Catalysed by fatty acid synthase, animal type: FASN; carbonyl reductase 4 / 3-oxoacyl-[acyl-carrier protein] reductase beta subunit: CBR4.
(15) (3R)-3-Hydroxydecanoyl-[acyl-carrier protein] => trans-Dec-2-enoyl-[acp]. (3R)-3-Hydroxydecanoyl-[acyl-carrier protein] <=> trans-Dec-2-enoyl-[acp] + H2O (R04535, EC 2.3.1.85, 4.2.1.-). Catalysed by fatty acid synthase, animal type: FASN; 3-hydroxyacyl-thioester dehydratase, animal type: HTD2.
(16) trans-Dec-2-enoyl-[acp] => Decanoyl-[acp]. Decanoyl-[acp] + NADP+ <=> trans-Dec-2-enoyl-[acp] + NADPH + H+ (R04962, EC 2.3.1.85, 1.3.1.-). Catalysed by fatty acid synthase, animal type: FASN; mitochondrial enoyl-[acyl-carrier protein] reductase / trans-2-enoyl-CoA reductase: MECR.
(17) Decanoyl-[acp] + Malonyl-[acyl-carrier protein] => 3-Oxododecanoyl-[acp]. Decanoyl-[acp] + Malonyl-[acyl-carrier protein] <=> 3-Oxododecanoyl-[acp] + CO2 + Acyl-carrier protein (R04963, EC 2.3.1.179, 2.3.1.85). Catalysed by fatty acid synthase, animal type: FASN; 3-oxoacyl-[acyl-carrier-protein] synthase II: OXSM.
(18) 3-Oxododecanoyl-[acp] => (3R)-3-Hydroxydodecanoyl-[acyl-carrier protein]. (3R)-3-Hydroxydodecanoyl-[acyl-carrier protein] + NADP+ <=> 3-Oxododecanoyl-[acp] + NADPH + H+ (R04964, EC 2.3.1.85, 1.1.1.-). Catalysed by fatty acid synthase, animal type: FASN; carbonyl reductase 4 / 3-oxoacyl-[acyl-carrier protein] reductase beta subunit: CBR4.
(19) (3R)-3-Hydroxydodecanoyl-[acyl-carrier protein] => trans-Dodec-2-enoyl-[acp]. (3R)-3-Hydroxydodecanoyl-[acyl-carrier protein] <=> trans-Dodec-2-enoyl-[acp] + H2O (R04965, EC 2.3.1.85, 4.2.1.-). Catalysed by fatty acid synthase, animal type: FASN; 3-hydroxyacyl-thioester dehydratase, animal type: HTD2.
(20) trans-Dodec-2-enoyl-[acp] => Dodecanoyl-[acyl-carrier protein]. Dodecanoyl-[acyl-carrier protein] + NADP+ <=> trans-Dodec-2-enoyl-[acp] + NADPH + H+ (R04725, EC 2.3.1.85, 1.3.1.-). Catalysed by fatty acid synthase, animal type: FASN; mitochondrial enoyl-[acyl-carrier protein] reductase / trans-2-enoyl-CoA reductase: MECR.
(21) Dodecanoyl-[acyl-carrier protein] + Malonyl-[acyl-carrier protein] => 3-Oxotetradecanoyl-[acp]. Dodecanoyl-[acyl-carrier protein] + Malonyl-[acyl-carrier protein] <=> 3-Oxotetradecanoyl-[acp] + CO2 + Acyl-carrier protein (R04726, EC 2.3.1.179, 2.3.1.85). Catalysed by fatty acid synthase, animal type: FASN; 3-oxoacyl-[acyl-carrier-protein] synthase II: OXSM.
(22) 3-Oxotetradecanoyl-[acp] => (3R)-3-Hydroxytetradecanoyl-[acyl-carrier protein]. (3R)-3-Hydroxytetradecanoyl-[acyl-carrier protein] + NADP+ <=> 3-Oxotetradecanoyl-[acp] + NADPH + H+ (R04566, EC 2.3.1.85, 1.1.1.-). Catalysed by fatty acid synthase, animal type: FASN; carbonyl reductase 4 / 3-oxoacyl-[acyl-carrier protein] reductase beta subunit: CBR4.
(23) (3R)-3-Hydroxytetradecanoyl-[acyl-carrier protein] => trans-Tetradec-2-enoyl-[acp]. (3R)-3-Hydroxytetradecanoyl-[acyl-carrier protein] <=> trans-Tetradec-2-enoyl-[acp] + H2O (R04568, EC 2.3.1.85, 4.2.1.-). Catalysed by fatty acid synthase, animal type: FASN; 3-hydroxyacyl-thioester dehydratase, animal type: HTD2.
(24) trans-Tetradec-2-enoyl-[acp] => Tetradecanoyl-[acp]. Tetradecanoyl-[acp] + NADP+ <=> trans-Tetradec-2-enoyl-[acp] + NADPH + H+ (R04967, EC 2.3.1.85, 1.3.1.-). Catalysed by fatty acid synthase, animal type: FASN; mitochondrial enoyl-[acyl-carrier protein] reductase / trans-2-enoyl-CoA reductase: MECR.
(25) Tetradecanoyl-[acp] + Malonyl-[acyl-carrier protein] => 3-Oxohexadecanoyl-[acp]. Tetradecanoyl-[acp] + Malonyl-[acyl-carrier protein] <=> 3-Oxohexadecanoyl-[acp] + CO2 + Acyl-carrier protein (R04968, EC 2.3.1.179, 2.3.1.85). Catalysed by fatty acid synthase, animal type: FASN; 3-oxoacyl-[acyl-carrier-protein] synthase II: OXSM.
(26) 3-Oxohexadecanoyl-[acp] => (3R)-3-Hydroxypalmitoyl-[acyl-carrier protein]. (3R)-3-Hydroxypalmitoyl-[acyl-carrier protein] + NADP+ <=> 3-Oxohexadecanoyl-[acp] + NADPH + H+ (R04543, EC 2.3.1.85, 1.1.1.-). Catalysed by fatty acid synthase, animal type: FASN; carbonyl reductase 4 / 3-oxoacyl-[acyl-carrier protein] reductase beta subunit: CBR4.
(27) (3R)-3-Hydroxypalmitoyl-[acyl-carrier protein] => trans-Hexadec-2-enoyl-[acp]. (3R)-3-Hydroxypalmitoyl-[acyl-carrier protein] <=> trans-Hexadec-2-enoyl-[acp] + H2O (R04544, EC 2.3.1.85, 4.2.1.-). Catalysed by fatty acid synthase, animal type: FASN; 3-hydroxyacyl-thioester dehydratase, animal type: HTD2.
(28) trans-Hexadec-2-enoyl-[acp] => Hexadecanoyl-[acp]. Hexadecanoyl-[acp] + NADP+ <=> trans-Hexadec-2-enoyl-[acp] + NADPH + H+ (R04970, EC 2.3.1.85, 1.3.1.-). Catalysed by fatty acid synthase, animal type: FASN; mitochondrial enoyl-[acyl-carrier protein] reductase / trans-2-enoyl-CoA reductase: MECR.

## beta-Oxidation (module M00087, complete in this genome)
(1) Palmitoyl-CoA => trans-Hexadec-2-enoyl-CoA. Palmitoyl-CoA + FAD <=> trans-Hexadec-2-enoyl-CoA + FADH2 (R01279, EC 1.3.3.6, 1.3.8.7, 1.3.8.8, 1.3.8.9). Catalysed by acyl-CoA oxidase: ACOX1 (117066703), ACOX3 (117085083); acyl-CoA dehydrogenase: ACADM (117092112); long-chain-acyl-CoA dehydrogenase: ACADL (117094580); very long chain acyl-CoA dehydrogenase: ACADVL (117067801).
(2) trans-Hexadec-2-enoyl-CoA <=> (S)-3-Hydroxyhexadecanoyl-CoA. (S)-3-Hydroxyhexadecanoyl-CoA <=> trans-Hexadec-2-enoyl-CoA + H2O (R04738, EC 4.2.1.17). Catalysed by enoyl-CoA hydratase: ECHS1 (117082025); enoyl-CoA hydratase / 3-hydroxyacyl-CoA dehydrogenase / 3,2-trans-enoyl-CoA isomerase: EHHADH (117083838); enoyl-CoA hydratase / long-chain 3-hydroxyacyl-CoA dehydrogenase: HADHA (117062602).
(3) (S)-3-Hydroxyhexadecanoyl-CoA <=> 3-Oxopalmitoyl-CoA. (S)-3-Hydroxyhexadecanoyl-CoA + NAD+ <=> 3-Oxopalmitoyl-CoA + NADH + H+ (R04737, EC 1.1.1.211, 1.1.1.35). Catalysed by 3-hydroxyacyl-CoA dehydrogenase: HADH (117085761); enoyl-CoA hydratase / 3-hydroxyacyl-CoA dehydrogenase / 3,2-trans-enoyl-CoA isomerase: EHHADH; enoyl-CoA hydratase / long-chain 3-hydroxyacyl-CoA dehydrogenase: HADHA.
(4) 3-Oxopalmitoyl-CoA <=> Tetradecanoyl-CoA + Acetyl-CoA. Tetradecanoyl-CoA + Acetyl-CoA <=> CoA + 3-Oxopalmitoyl-CoA (R03991, EC 2.3.1.16). Catalysed by acetyl-CoA acyltransferase 2: ACAA2 (117063912), 117083992; acetyl-CoA acyltransferase: HADHB (117062603); acetyl-CoA acyltransferase 1: ACAA1 (117083884).
(5) Tetradecanoyl-CoA => trans-Tetradec-2-enoyl-CoA. Tetradecanoyl-CoA + FAD <=> trans-Tetradec-2-enoyl-CoA + FADH2 (R03990, EC 1.3.3.6, 1.3.8.7, 1.3.8.8, 1.3.8.9). Catalysed by acyl-CoA oxidase: ACOX1, ACOX3; acyl-CoA dehydrogenase: ACADM; long-chain-acyl-CoA dehydrogenase: ACADL; very long chain acyl-CoA dehydrogenase: ACADVL.
(6) trans-Tetradec-2-enoyl-CoA <=> (S)-3-Hydroxytetradecanoyl-CoA. (S)-3-Hydroxytetradecanoyl-CoA <=> trans-Tetradec-2-enoyl-CoA + H2O (R04740, EC 4.2.1.17). Catalysed by enoyl-CoA hydratase: ECHS1; enoyl-CoA hydratase / 3-hydroxyacyl-CoA dehydrogenase / 3,2-trans-enoyl-CoA isomerase: EHHADH; enoyl-CoA hydratase / long-chain 3-hydroxyacyl-CoA dehydrogenase: HADHA.
(7) (S)-3-Hydroxytetradecanoyl-CoA <=> 3-Oxotetradecanoyl-CoA. (S)-3-Hydroxytetradecanoyl-CoA + NAD+ <=> 3-Oxotetradecanoyl-CoA + NADH (R04739, EC 1.1.1.211, 1.1.1.35). Catalysed by 3-hydroxyacyl-CoA dehydrogenase: HADH; enoyl-CoA hydratase / 3-hydroxyacyl-CoA dehydrogenase / 3,2-trans-enoyl-CoA isomerase: EHHADH; enoyl-CoA hydratase / long-chain 3-hydroxyacyl-CoA dehydrogenase: HADHA.
(8) 3-Oxotetradecanoyl-CoA <=> Lauroyl-CoA + Acetyl-CoA. Lauroyl-CoA + Acetyl-CoA <=> CoA + 3-Oxotetradecanoyl-CoA (R03858, EC 2.3.1.16). Catalysed by acetyl-CoA acyltransferase 2: ACAA2, 117083992; acetyl-CoA acyltransferase: HADHB; acetyl-CoA acyltransferase 1: ACAA1.
(9) Lauroyl-CoA => 2-trans-Dodecenoyl-CoA. Lauroyl-CoA + FAD <=> 2-trans-Dodecenoyl-CoA + FADH2 (R03857, EC 1.3.3.6, 1.3.8.7, 1.3.8.8). Catalysed by acyl-CoA oxidase: ACOX1, ACOX3; acyl-CoA dehydrogenase: ACADM; long-chain-acyl-CoA dehydrogenase: ACADL.
(10) 2-trans-Dodecenoyl-CoA <=> (S)-3-Hydroxydodecanoyl-CoA. (S)-3-Hydroxydodecanoyl-CoA <=> 2-trans-Dodecenoyl-CoA + H2O (R04170, EC 4.2.1.17). Catalysed by enoyl-CoA hydratase: ECHS1; enoyl-CoA hydratase / 3-hydroxyacyl-CoA dehydrogenase / 3,2-trans-enoyl-CoA isomerase: EHHADH; enoyl-CoA hydratase / long-chain 3-hydroxyacyl-CoA dehydrogenase: HADHA.
(11) (S)-3-Hydroxydodecanoyl-CoA <=> 3-Oxododecanoyl-CoA. (S)-3-Hydroxydodecanoyl-CoA + NAD+ <=> 3-Oxododecanoyl-CoA + NADH + H+ (R04741, EC 1.1.1.211, 1.1.1.35). Catalysed by 3-hydroxyacyl-CoA dehydrogenase: HADH; enoyl-CoA hydratase / 3-hydroxyacyl-CoA dehydrogenase / 3,2-trans-enoyl-CoA isomerase: EHHADH; enoyl-CoA hydratase / long-chain 3-hydroxyacyl-CoA dehydrogenase: HADHA.
(12) 3-Oxododecanoyl-CoA <=> Decanoyl-CoA + Acetyl-CoA. Decanoyl-CoA + Acetyl-CoA <=> CoA + 3-Oxododecanoyl-CoA (R04742, EC 2.3.1.16). Catalysed by acetyl-CoA acyltransferase 2: ACAA2, 117083992; acetyl-CoA acyltransferase: HADHB; acetyl-CoA acyltransferase 1: ACAA1.
(13) Decanoyl-CoA => trans-Dec-2-enoyl-CoA. Decanoyl-CoA + FAD <=> trans-Dec-2-enoyl-CoA + FADH2 (R04754, EC 1.3.3.6, 1.3.8.7, 1.3.8.8). Catalysed by acyl-CoA oxidase: ACOX1, ACOX3; acyl-CoA dehydrogenase: ACADM; long-chain-acyl-CoA dehydrogenase: ACADL.
(14) trans-Dec-2-enoyl-CoA <=> (S)-Hydroxydecanoyl-CoA. (S)-Hydroxydecanoyl-CoA <=> trans-Dec-2-enoyl-CoA + H2O (R04744, EC 4.2.1.17). Catalysed by enoyl-CoA hydratase: ECHS1; enoyl-CoA hydratase / 3-hydroxyacyl-CoA dehydrogenase / 3,2-trans-enoyl-CoA isomerase: EHHADH; enoyl-CoA hydratase / long-chain 3-hydroxyacyl-CoA dehydrogenase: HADHA.
(15) (S)-Hydroxydecanoyl-CoA <=> 3-Oxodecanoyl-CoA. (S)-Hydroxydecanoyl-CoA + NAD+ <=> 3-Oxodecanoyl-CoA + NADH + H+ (R04743, EC 1.1.1.211, 1.1.1.35). Catalysed by 3-hydroxyacyl-CoA dehydrogenase: HADH; enoyl-CoA hydratase / 3-hydroxyacyl-CoA dehydrogenase / 3,2-trans-enoyl-CoA isomerase: EHHADH; enoyl-CoA hydratase / long-chain 3-hydroxyacyl-CoA dehydrogenase: HADHA.
(16) 3-Oxodecanoyl-CoA <=> Octanoyl-CoA + Acetyl-CoA. Octanoyl-CoA + Acetyl-CoA <=> CoA + 3-Oxodecanoyl-CoA (R03778, EC 2.3.1.16). Catalysed by acetyl-CoA acyltransferase 2: ACAA2, 117083992; acetyl-CoA acyltransferase: HADHB; acetyl-CoA acyltransferase 1: ACAA1.
(17) Octanoyl-CoA => trans-Oct-2-enoyl-CoA. Octanoyl-CoA + FAD <=> trans-Oct-2-enoyl-CoA + FADH2 (R03777, EC 1.3.3.6, 1.3.8.7, 1.3.8.8). Catalysed by acyl-CoA oxidase: ACOX1, ACOX3; acyl-CoA dehydrogenase: ACADM; long-chain-acyl-CoA dehydrogenase: ACADL.
(18) trans-Oct-2-enoyl-CoA <=> (S)-3-Hydroxyoctanoyl-CoA. (S)-3-Hydroxyoctanoyl-CoA <=> trans-Oct-2-enoyl-CoA + H2O (R04746, EC 4.2.1.17). Catalysed by enoyl-CoA hydratase: ECHS1; enoyl-CoA hydratase / 3-hydroxyacyl-CoA dehydrogenase / 3,2-trans-enoyl-CoA isomerase: EHHADH; enoyl-CoA hydratase / long-chain 3-hydroxyacyl-CoA dehydrogenase: HADHA.
(19) (S)-3-Hydroxyoctanoyl-CoA <=> 3-Oxooctanoyl-CoA. (S)-3-Hydroxyoctanoyl-CoA + NAD+ <=> 3-Oxooctanoyl-CoA + NADH + H+ (R04745, EC 1.1.1.211, 1.1.1.35). Catalysed by 3-hydroxyacyl-CoA dehydrogenase: HADH; enoyl-CoA hydratase / 3-hydroxyacyl-CoA dehydrogenase / 3,2-trans-enoyl-CoA isomerase: EHHADH; enoyl-CoA hydratase / long-chain 3-hydroxyacyl-CoA dehydrogenase: HADHA.
(20) 3-Oxooctanoyl-CoA <=> Hexanoyl-CoA + Acetyl-CoA. Hexanoyl-CoA + Acetyl-CoA <=> CoA + 3-Oxooctanoyl-CoA (R04747, EC 2.3.1.16). Catalysed by acetyl-CoA acyltransferase 2: ACAA2, 117083992; acetyl-CoA acyltransferase: HADHB; acetyl-CoA acyltransferase 1: ACAA1.
(21) Hexanoyl-CoA => trans-Hex-2-enoyl-CoA. Hexanoyl-CoA + FAD <=> trans-Hex-2-enoyl-CoA + FADH2 (R04751, EC 1.3.3.6, 1.3.8.1, 1.3.8.5, 1.3.8.7, 1.3.8.8). Catalysed by acyl-CoA oxidase: ACOX1, ACOX3; butyryl-CoA dehydrogenase: ACADS (117089283); acyl-CoA dehydrogenase: ACADM; long-chain-acyl-CoA dehydrogenase: ACADL; short-chain 2-methylacyl-CoA dehydrogenase: ACADSB (117065359).
(22) trans-Hex-2-enoyl-CoA <=> (S)-Hydroxyhexanoyl-CoA. (S)-Hydroxyhexanoyl-CoA <=> trans-Hex-2-enoyl-CoA + H2O (R04749, EC 4.2.1.17). Catalysed by enoyl-CoA hydratase: ECHS1; enoyl-CoA hydratase / 3-hydroxyacyl-CoA dehydrogenase / 3,2-trans-enoyl-CoA isomerase: EHHADH; enoyl-CoA hydratase / long-chain 3-hydroxyacyl-CoA dehydrogenase: HADHA.
(23) (S)-Hydroxyhexanoyl-CoA <=> 3-Oxohexanoyl-CoA. (S)-Hydroxyhexanoyl-CoA + NAD+ <=> 3-Oxohexanoyl-CoA + NADH + H+ (R04748, EC 1.1.1.211, 1.1.1.35). Catalysed by 3-hydroxyacyl-CoA dehydrogenase: HADH; enoyl-CoA hydratase / 3-hydroxyacyl-CoA dehydrogenase / 3,2-trans-enoyl-CoA isomerase: EHHADH; enoyl-CoA hydratase / long-chain 3-hydroxyacyl-CoA dehydrogenase: HADHA.
(24) 3-Oxohexanoyl-CoA <=> Butanoyl-CoA + Acetyl-CoA. Acetyl-CoA + Butanoyl-CoA <=> CoA + 3-Oxohexanoyl-CoA (R01177, EC 2.3.1.16, 2.3.1.9). Catalysed by acetyl-CoA C-acetyltransferase: 117064789, ACAT1 (117081545), ACAT2 (117096926); acetyl-CoA acyltransferase 2: ACAA2, 117083992; acetyl-CoA acyltransferase: HADHB; acetyl-CoA acyltransferase 1: ACAA1.
